Cardiolipin Biosynthesis CL(13:0/13:0/18:2(9Z,11Z)/i-19:0) (SMP0225177)

Organism: Homo sapiens
Category: Metabolite Pathway / Metabolic

Description
Cardiolipin (CL) is an important component of the inner mitochondrial membrane where it constitutes about 20% of the total lipid composition. It is essential for the optimal function of numerous enzymes that are involved in mitochondrial energy metabolism (Wikipedia). Cardiolipin biosynthesis occurs mainly in the mitochondria, but there also exists an alternative synthesis route for CDP-diacylglycerol that takes place in the endoplasmic reticulum. This second route may supplement this pathway. All membrane-localized enzymes are coloured dark green in the image. First, dihydroxyacetone phosphate (or glycerone phosphate) from glycolysis is used by the cytosolic enzyme glycerol-3-phosphate dehydrogenase [NAD(+)] to synthesize sn-glycerol 3-phosphate. Second, the mitochondrial outer membrane enzyme glycerol-3-phosphate acyltransferase esterifies an acyl-group to the sn-1 position of sn-glycerol 3-phosphate to form 1-acyl-sn-glycerol 3-phosphate (lysophosphatidic acid or LPA). Third, the enzyme 1-acyl-sn-glycerol-3-phosphate acyltransferase converts LPA into phosphatidic acid (PA or 1,2-diacyl-sn-glycerol 3-phosphate) by esterifying an acyl-group to the sn-2 position of the glycerol backbone. PA is then transferred to the inner mitochondrial membrane to continue cardiolipin synthesis. Fourth, magnesium-dependent phosphatidate cytidylyltransferase catalyzes the conversion of PA into CDP-diacylglycerol. Fifth, CDP-diacylglycerol--glycerol-3-phosphate 3-phosphatidyltransferase synthesizes phosphatidylglycerophosphate (PGP). Sixth, phosphatidylglycerophosphatase and protein-tyrosine phosphatase dephosphorylates PGP to form phosphatidylglycerol (PG). Last, cardiolipin synthase catalyzes the synthesis of cardiolipin by transferring a phosphatidyl group from a second CDP-diacylglycerol to PG. It requires a divalent metal cation cofactor.

Reactions among these elements
1. Dihydroxyacetone phosphate + NADH => Glycerol 3-phosphate + NAD; catalysed by Glycerol-3-phosphate dehydrogenase [NAD(+)], cytoplasmic (GPD1)

Proteins
Glycerol-3-phosphate dehydrogenase [NAD(+)], cytoplasmic (GPD1, P21695); 1-Acyl-sn-glycerol-3-phosphate acyltransferase epsilon (AGPAT5, Q9NUQ2); Phosphatidate cytidylyltransferase 2 (CDS2, O95674); CDP-diacylglycerol--glycerol-3-phosphate 3-phosphatidyltransferase, mitochondrial (PGS1, Q32NB8); Phosphatidylglycerophosphatase and protein-tyrosine phosphatase 1 (PTPMT1, Q8WUK0); Cardiolipin synthase (CRLS1, Q9UJA2); Glycerol-3-phosphate acyltransferase

Genes in the diagram
GPAM

Metabolites
CDP-DG(18:2(9Z,11Z)/i-19:0); Coenzyme A; Cytidine monophosphate; Cytidine triphosphate; Dihydroxyacetone phosphate; Glycerol 3-phosphate; Hydrogen Ion; NAD; NADH; PG(16:0/16:0); Phosphate; Pyrophosphate; Tridecanoyl-CoA; Water

References
PMID 16678169, PMID 21173190, PMID 22409430, PMID 18238778, PMID 16460752, PMID 24549054, PMID 7772607, PMID 14702039, PMID 17974005